SRR9219986.asm1 (Gibbons-Lab/2021_microbiome_course_data): Alternate Carbon source
Organism: an organism or community that the file does not name
3 reactions and 5 genes.
The model file names no subsystems; reactions are grouped by the subsystem or pathway that their identifiers have in BiGG, VMH, KEGG or MetaCyc, so a group may be only a fragment of its pathway.

1. D Galactosamine transport via PEPPyr  periplasm (GALAMPTSpp)
   D Galactosamine C6H13NO5 [periplasm] + Phosphoenolpyruvate [cytosol] → D Galactosamine 6 phosphate C6H14NO8P [cytosol] + Pyruvate [cytosol]
   Genes: k141_165_66 and k141_165_71 and k141_165_72
   MetaNetX MNXR99932

2. N Acetyl D Galactosamine 6 phosphate isomerase (GALAM6PISO), EC 5.3.1.-
   D Galactosamine 6 phosphate C6H14NO8P + H2O → Ammonium + D-Tagatose 6-phosphate  (cytosol)
   Genes: k141_165_73
   Rhea 47680, 47681; KEGG R08365; MetaNetX MNXR99931

3. Raffinose hydrolase (RAFHpp), EC 3.2.1.26
   H2O + Raffinose → D-Fructose + Melibiose  (periplasm)
   Genes: k141_25_5
   MetaNetX MNXR143330

Genes: k141_165_73, k141_165_66, k141_165_71, k141_165_72, k141_25_5